Organism: Bos taurus
Category: Metabolite Pathway / Metabolic
Propagated by homology from SMP0019427

Reactions among these elements
1. Dihydroxyacetone phosphate + NADH => Glycerol 3-phosphate + NAD; catalysed by Glycerol-3-phosphate dehydrogenase [NAD(+)], cytoplasmic (GPD1)
2. Eicosanoyl-CoA + Glycerol 3-phosphate => Coenzyme A + LysoPA(20:0/0:0); catalysed by Glycerol-3-phosphate acyltransferase (GNPAT)
3. LysoPA(20:0/0:0) + Eicosapentaenoyl-CoA => Coenzyme A + PA(20:0/20:5(5Z,8Z,11Z,14Z,17Z)); catalysed by 1-Acyl-sn-glycerol-3-phosphate acyltransferase (AGPAT1)
4. PA(20:0/20:5(5Z,8Z,11Z,14Z,17Z)) + Water => DG(20:0/20:5(5Z,8Z,11Z,14Z,17Z)/0:0) + Phosphate; catalysed by Phosphatidate phosphatase
5. DG(20:0/20:5(5Z,8Z,11Z,14Z,17Z)/0:0) + Stearidonoyl-CoA => TG(20:0/20:5(5Z,8Z,11Z,14Z,17Z)/18:4(6Z,9Z,12Z,15Z)) + Coenzyme A; catalysed by Diacylglycerol O-acyltransferase

Proteins
Glycerol-3-phosphate dehydrogenase [NAD(+)], cytoplasmic (GPD1, Q5EA88)

Metabolites
Coenzyme A; DG(20:0/20:5(5Z,8Z,11Z,14Z,17Z)/0:0); Dihydroxyacetone phosphate; Eicosanoyl-CoA; Eicosapentaenoyl-CoA; Glycerol 3-phosphate; Hydrogen Ion; LysoPA(20:0/0:0); NAD; NADH; PA(20:0/20:5(5Z,8Z,11Z,14Z,17Z)); Phosphate; Stearidonoyl-CoA; TG(20:0/20:5(5Z,8Z,11Z,14Z,17Z)/18:4(6Z,9Z,12Z,15Z)); Water

Summary
A triglyceride (TG, triacylglycerol, TAG, or triacylglyceride) is an ester derived from glycerol and three fatty acids. Triglycerides are the main constituents of body fat in humans and other animals, as well as vegetable fat. They are also present in the blood to enable the bidirectional transference of adipose fat and blood glucose from the liver, and are a major component of human skin oils. (Wikipedia) De novo biosynthesis of triglycerides is also known as the phosphatidic acid pathway, and it is mainly associated with the liver and adipose tissue. All membrane-localized enzymes are coloured dark green in the image. First, dihydroxyacetone phosphate (or glycerone phosphate) from glycolysis is used by the cytosolic enzyme glycerol-3-phosphate dehydrogenase [NAD(+)] to synthesize sn-glycerol 3-phosphate. Second, the mitochondrial outer membrane enzyme glycerol-3-phosphate acyltransferase esterifies an acyl-group to the sn-1 position of sn-glycerol 3-phosphate to form 1-acyl-sn-glycerol 3-phosphate (lysophosphatidic acid or LPA). The next three steps are localized to the endoplasmic reticulum membrane. The enzyme 1-acyl-sn-glycerol-3-phosphate acyltransferase converts LPA into phosphatidic acid (1,2-diacyl-sn-glycerol 3-phosphate) by esterifying an acyl-group to the sn-2 position of the glycerol backbone. Next, magnesium-dependent phosphatidate phosphatase catalyzes the conversion of phosphatidic acid into diacylglycerol. Last, the enzyme diacylglycerol O-acyltransferase synthesizes triacylglycerol from diacylglycerol and a fatty acyl-CoA.

References
PMID 16305752, PMID 16276094, PMID 11860120, PMID 19393038, PMID 11827942, PMID 12077321

Pathway: De Novo Triacylglycerol Biosynthesis TG(20:0/20:5(5Z,8Z,11Z,14Z,17Z)/18:4(6Z,9Z,12Z,15Z)) (SMP0153008)